EMBL GEMs Neofamilia massiliensis SIT13, a genome-scale metabolic model of Neofamilia massiliensis SIT13: subsystems with one or two reactions
The model file names no subsystems; reactions are grouped by the subsystem or pathway that their identifiers have in BiGG, VMH, KEGG or MetaCyc, so a group may be only a fragment of its pathway.

- N-Acetyl-D-glucosamine 6-phosphate ⇌ N-Acetyl-D-glucosamine 1-phosphate in the cytosol. Phosphoacetylglucosamine mutase (EC 5.4.2.3), no gene assigned.
Subsystem: Aminosugars metabolism

- DAMP + DATP ⇌ 2 DADP in the cytosol. Adenylate kinase (d form), encoded by WP_054251594.1.
Subsystem: Nucleotides

- 5-amino-1-(5-phospho-D-ribosyl)imidazole + 2 H+ → 4-Amino-5-hydroxymethyl-2-methylpyrimidine + Glycolaldehyde + Phosphate in the cytosol. 4 amino 5 hydroxymethyl 2 methylpyrimidine synthetase, encoded by WP_054251534.1.
Subsystem: Thiamine metabolism

- 5-amino-1-(5-phospho-D-ribosyl)imidazole + CO2 ⇌ 5-amino-1-(5-phospho-D-ribosyl)imidazole-4-carboxylate + H+ in the cytosol. Phosphoribosylaminoimidazole carboxylase (EC 4.1.1.21), encoded by WP_054252479.1.
Subsystem: IMP Biosynthesis

- D-Glyceraldehyde + H+ + NADPH → Glycerol + NADP+ in the cytosol. Alcohol dehydrogenase  glycerol  NADP (EC 1.1.1.72), encoded by WP_054252459.1.
- D-Glyceraldehyde + H2O + NAD+ → (R)-Glycerate + 2 H+ + NADH in the cytosol. D-Glyceraldehyde dehydrogenase (EC 1.2.1.3), encoded by WP_075967916.1.
Subsystem: Glycerolipid metabolism

- H2O + NAD+ + Indole 3 acetaldehyde → 2 H+ + NADH + Indole 3 acetate in the cytosol. Aldehyde dehydrogenase (indole-3-acetaldehyde, NAD) (EC 1.2.1.3), encoded by WP_075967916.1.
- 2-Oxoglutarate + L-Tryptophan ⇌ L-Glutamate + Indolepyruvate in the cytosol. Tryptophan transaminase (EC 2.6.1.27), encoded by WP_054251810.1 or WP_054252498.1.
Subsystem: Tryptophan metabolism

- 2-Demethylmenaquinone 8 + S-Adenosyl-L-methionine + H+ → S-Adenosyl-L-homocysteine + Menaquinol 8 in the cytosol. S-adenosylmethione:2-demthylmenaquinone methyltransferase (menaquinone 8), no gene assigned.
Subsystem: Ubiquinone Biosynthesis

- Adenosine 5'-phosphosulfate + Reduced thioredoxin → AMP + 2 H+ + Sulfite + Oxidized thioredoxin in the cytosol. Adenosine 5'-phosphosulfate reductase; (EC 1.8.4.10), no gene assigned.
Subsystem: Sulfur metabolism

- ATP [cytosol] + H2O [cytosol] + L-Arginine [extracellular space] → ADP [cytosol] + L-Arginine [cytosol] + H+ [cytosol] + Phosphate [cytosol]. L-arginine transport via ABC system (EC 3.6.3.21), no gene assigned.
Subsystem: ATP-driven transport

- ATP + CoA + 4 H+ + Benzoate → AMP + Diphosphate + Benzoyl-CoA in the cytosol. Benzoate CoA ligase (EC 6.2.1.25), no gene assigned.
- CoA + 4 H+ + O-Succinylbenzoyl-CoA ⇌ Succinyl-CoA + Benzoyl-CoA in the cytosol. Benzoylsuccinyl-CoA thiolase, no gene assigned.
Subsystem: Aromatic Compound degradation

- ATP + Deoxyguanosine → ADP + DGMP + H+ in the cytosol. Deoxyguanosine kinase (EC 2.7.1.113, 2.7.1.145, 2.7.1.74), no gene assigned.
Subsystem: Purine metabolism

- CO2 + H+ + Ferredoxin (reduced form 4:2) → Formate + Ferredoxin (oxidized form 4:2) in the cytosol. Formate Dehydrogenase(Ferredoxin dependent), encoded by WP_054252844.1.
- H+ + 5,10-Methylenetetrahydrofolate + 2 NADH + Ferredoxin (oxidized form 4:2) ⇌ 5-Methyltetrahydrofolate + 2 NAD+ + Ferredoxin (reduced form 4:2) in the cytosol. 5,10-methylenetetrahydrofolate reductase (Ferredoxin) Electron bifurcating, no gene assigned.
Subsystem: Wood Ljungadhl Pathway

- Fe-enterobactin [extracellular space] + H+ [periplasm] → H+ [cytosol] + Fe-enterobactin [periplasm]. Fe-enterobactin transport via ton system (extracellular), no gene assigned.
- H+ [periplasm] + Salmochelin-S4-Fe-III [extracellular space] → H+ [cytosol] + Salmochelin-S4-Fe-III [periplasm]. Salmochelin S4 Fe III transport via ton system extracellular, no gene assigned.
Subsystem: Transport, Outer Membrane

- H2O + Formamide → Formate + Ammonium in the cytosol. FORAMD (EC 3.5.1.49), no gene assigned.
Subsystem: Carbohydrates and related molecules

- Alpha-D-Galactose 1-phosphate + H+ + UTP ⇌ Diphosphate + UDPgalactose in the cytosol. Galactose 1 phosphate uridylyltransferase (EC 2.7.7.64), encoded by WP_054251749.1.
Subsystem: Galactose metabolism

- Glycine + H+ + Lipoylprotein → CO2 + S Aminomethyldihydrolipoylprotein in the cytosol. Glycine-cleavage complex (EC 1.4.4.2), no gene assigned.
Subsystem: Glycine, serine and threonine metabolism

- 5,6,7,8-Tetrahydrofolate + S Aminomethyldihydrolipoylprotein → 5,10-Methylenetetrahydrofolate + Ammonium + Dihydrolipolprotein in the cytosol. Glycine cleavage complex (EC 2.1.2.10), encoded by WP_054252780.1.
Subsystem: One carbon pool by folate

- 5 L Glutamyl L alanine → L-Alanine + 5-Oxoproline in the cytosol. GGLUCT2, no gene assigned.
Subsystem: Membrane Metabolism

- 4-Aminobutanoate [cytosol] + L-Glutamate [extracellular space] ⇌ L-Glutamate [cytosol] + 4-Aminobutanoate [extracellular space]. 4-aminobutyrate/glutamate antiport, no gene assigned.
Subsystem: Putative Transporters

- L-Glutamine + H2O → L-Glutamate + Ammonium in the cytosol. Glutaminase (EC 6.3.5.5), encoded by WP_054251419.1.
Subsystem: Glutamate metabolism

- L-Alanine + Reduced glutathione → Cys-Gly + 5 L Glutamyl L alanine in the cytosol. G glutamyltransferase (EC 2.3.2.2), encoded by WP_054251665.1.
Subsystem: Other Amino Acid Metabolism

- 2 H+ + NADH + Hydroxylamine → H2O + NAD+ + Ammonium in the cytosol. Hydroxylamine reductase (EC 1.7.99.1), encoded by WP_054252136.1.
Subsystem: Nitrite metabolism

- Butanoyl-CoA ⇌ Isobutyryl-CoA in the cytosol. Isobutyryl-CoA mutase (EC 5.4.99.13), no gene assigned.
- Myo-Inositol + NAD+ → H+ + NADH + 2-Inosose in the cytosol. Inositol 2-dehydrogenase (EC 1.1.1.18), encoded by WP_054252300.1.
Subsystem: Central Metabolism

- CoA + Indolepyruvate + Ferredoxin (oxidized form 4:2) ⇌ CO2 + H+ + Ferredoxin (reduced form 4:2) + S-2-(indol-3-yl)acetyl-CoA in the cytosol. Indolepyruvate ferredoxin oxidoreductase, no gene assigned.
- H2O + L-Tryptophan ⇌ Indole + Ammonium + Pyruvate in the cytosol. Tryptophanase (L-tryptophan) (EC 4.1.99.1), encoded by WP_054251739.1.
Subsystem: Tyrosine, Tryptophan, and Phenylalanine Metabolism

- H2O + Maltose → 2 D-Glucose in the cytosol. Alpha glucosidase (EC 3.2.1.20), encoded by WP_054252328.1.
Subsystem: Starch and sucrose metabolism

- 2-C-methyl-D-erythritol 2,4-cyclodiphosphate + H+ + Ferredoxin (reduced form 4:2) → 1-hydroxy-2-methyl-2-(E)-butenyl 4-diphosphate + H2O + Ferredoxin (oxidized form 4:2) in the cytosol. 2C-methyl-D-erythritol 2,4 cyclodiphosphate dehydratase, encoded by WP_054252089.1.
- D-4'-Phosphopantothenate + CTP + L-Cysteine → N-((R)-4-Phosphopantothenoyl)-L-cysteine + CDP + H+ + Phosphate in the cytosol. Phosphopantothenate-cysteine ligase (EC 6.3.2.5), encoded by WP_054252553.1.
Subsystem: Vitamins and Cofactor Biosynthesis

- H+ + Nicotinate + 5-Phospho-alpha-D-ribose 1-diphosphate → Nicotinate D-ribonucleotide + Diphosphate in the cytosol. NAPRTase (EC 2.4.2.11), encoded by WP_054252187.1.
Subsystem: Nicotinate and nicotinamide metabolism

- ATP + H2O → ADP + H+ + Phosphate in the cytosol. Nucleoside-triphosphatase (ATP) (EC 3.6.4.9), encoded by WP_054251946.1 or WP_054252285.1 or WP_082380191.1.
- ATP + H2O → ADP + H+ + Phosphate in the cytosol. ATP maintenance requirement (EC 3.6.1.15, 3.6.1.3, 3.6.1.5), spontaneous (no gene).
Subsystem: Biomass and maintenance functions

- 5 H+ + Nitrite + 2 Ferredoxin (reduced form 4:2) → H2O + 2 Ferredoxin (oxidized form 4:2) + Hydroxylamine in the cytosol. Nitrite Reductase (hydroxylamine forming), no gene assigned.
Subsystem: Nitrate Reduction Pathway

- ATP + 2 H2O + 5-Oxoproline → ADP + L-Glutamate + H+ + Phosphate in the cytosol. 5-Oxoproline amidohydrolase (ATP-hydrolysing) (ir) (EC 3.5.2.9), no gene assigned.
Subsystem: Glutathione metabolism

- N2-Acetyl-L-ornithine + L-Glutamate ⇌ N-Acetyl-L-glutamate + Ornithine in the cytosol. Ornithine transacetylase (EC 2.3.1.35), encoded by WP_054252606.1.
- ATP + CoA + Indole 3 acetate → AMP + Diphosphate + S-2-(indol-3-yl)acetyl-CoA in the cytosol. Phenylacetate-CoA ligase (indoleacetate), no gene assigned.
Subsystem: Amino Acid Metabolism

- H2O + Phosphatidyl 1D myo inositol → 1,2-Diacyl-sn-glycerol (dihexadecanoyl, n-C16:0) + H+ + 1D-myo-Inositol 1-phosphate in the cytosol. PLCD, no gene assigned.
Subsystem: Fatty Acid Metabolism

- ATP + Diphosphate → ADP + Inorganic triphosphate in the cytosol. Polyphosphate kinase, encoded by WP_054252527.1.
Subsystem: Respiration

- 399 H2O + Pullulan (n=1200 repeat units, alpha-1,4 and alph-1,6 bounds) → 400 Maltotriose in the extracellular space. Pullulane hydrolysis by alpha-1,6 pullulanase and ?, encoded by WP_054251912.1.
Subsystem: Starch metabolism

- Fe2+ + Sirohydrochlorin 2 → 2 H+ + Siroheme in the cytosol. SHCHF2, encoded by WP_082380174.1.
Subsystem: Cofactor Metabolism

- 4 H+ + 3 NADPH + Sulfite → 3 H2O + Hydrogen sulfide + 3 NADP+ in the cytosol. Sulfite reductase  NADPH2 (EC 1.8.1.2), no gene assigned.
Subsystem: Phosphate and sulfur

- Hydrogen peroxide + Reduced thioredoxin → 2 H2O + Oxidized thioredoxin in the cytosol. Hydrogen peroxide reductase (thioredoxin) (EC 1.11.1.16), encoded by WP_054252367.1 and WP_054252521.1.
Subsystem: Cofactor and Prosthetic Group Metabolism

- L-Allo-threonine → Acetaldehyde + Glycine in the cytosol. L-allo-Threonine Aldolase (EC 4.1.2.5), encoded by WP_054252774.1.
- L-Threonine → Acetaldehyde + Glycine in the cytosol. Threonine aldolase (EC 4.1.2.5), encoded by WP_054252279.1 or WP_054252774.1.
Subsystem: Glycine, serine, alanine, and threonine metabolism

- H2O + UDP-N-acetyl-D-glucosamine → N-Acetyl-D-mannosamine + H+ + UDP in the cytosol. UDP-N-acetyl-D-glucosamine 2-epimerase (Hydrolysis) (EC 5.1.3.7), encoded by WP_054251495.1.
Subsystem: Aminosugar metabolism